De Novo Triacylglycerol Biosynthesis TG(20:2(11Z,14Z)/20:2(11Z,14Z)/22:1(13Z)) (SMP0076478, PW077494)

Organism: Bos taurus
Category: Metabolite Pathway / Metabolic

Description
A triglyceride (TG, triacylglycerol, TAG, or triacylglyceride) is an ester derived from glycerol and three fatty acids. Triglycerides are the main constituents of body fat in humans and other animals, as well as vegetable fat. They are also present in the blood to enable the bidirectional transference of adipose fat and blood glucose from the liver, and are a major component of human skin oils (Wikipedia). De novo biosynthesis of triglycerides is also known as the phosphatidic acid pathway, and it is mainly associated with the liver and adipose tissue. All membrane-localized enzymes are coloured dark green in the image. First, dihydroxyacetone phosphate (or glycerone phosphate) from glycolysis is used by the cytosolic enzyme glycerol-3-phosphate dehydrogenase [NAD(+)] to synthesize sn-glycerol 3-phosphate. Second, the mitochondrial outer membrane enzyme glycerol-3-phosphate acyltransferase esterifies an acyl-group to the sn-1 position of sn-glycerol 3-phosphate to form 1-acyl-sn-glycerol 3-phosphate (lysophosphatidic acid or LPA). The next three steps are localized to the endoplasmic reticulum membrane. The enzyme 1-acyl-sn-glycerol-3-phosphate acyltransferase converts LPA into phosphatidic acid (1,2-diacyl-sn-glycerol 3-phosphate) by esterifying an acyl-group to the sn-2 position of the glycerol backbone. Next, magnesium-dependent phosphatidate phosphatase catalyzes the conversion of phosphatidic acid into diacylglycerol. Last, the enzyme diacylglycerol O-acyltransferase synthesizes triacylglycerol from diacylglycerol and a fatty acyl-CoA.

Proteins
Glycerol-3-phosphate dehydrogenase [NAD(+)], cytoplasmic (GPD1, Q5EA88); Dihydroxyacetone phosphate acyltransferase (GNPAT, A4IF87); Lipin 1 (LPIN1, E1BPE8); Diacylglycerol O-acyltransferase 1 (DGAT1, Q8MK44); 1-acyl-sn-glycerol-3-phosphate acyltransferase alpha (AGPAT1, Q95JH2)

Metabolites
Coenzyme A; DG(20:2(11Z,14Z)/20:2(11Z,14Z)/0:0); Dihydroxyacetone phosphate; Eicosadienoyl-CoA; Erucoyl-CoA; Glycerol 3-phosphate; Hydrogen Ion; LPA(20:2(11Z,14Z)/0:0); NAD; NADH; PA(20:2(11Z,14Z)/20:2(11Z,14Z)); Phosphate; TG(20:2(11Z,14Z)/20:2(11Z,14Z)/22:1(13Z)); Water

Steps
1. NADH + Dihydroxyacetone phosphate + Hydrogen Ion => NAD + Glycerol 3-phosphate; catalysed by Glycerol-3-phosphate dehydrogenase [NAD(+)], cytoplasmic (GPD1)
2. Eicosadienoyl-CoA + Glycerol 3-phosphate => Coenzyme A + LPA(20:2(11Z,14Z)/0:0); catalysed by Dihydroxyacetone phosphate acyltransferase (GNPAT)
3. Transport: LPA(20:2(11Z,14Z)/0:0) [Mitochondrial Outer Membrane] => LPA(20:2(11Z,14Z)/0:0) [Endoplasmic Reticulum Membrane]
4. Eicosadienoyl-CoA + LPA(20:2(11Z,14Z)/0:0) => Coenzyme A + PA(20:2(11Z,14Z)/20:2(11Z,14Z)); catalysed by 1-acyl-sn-glycerol-3-phosphate acyltransferase alpha (AGPAT1)
5. Water + PA(20:2(11Z,14Z)/20:2(11Z,14Z)) => DG(20:2(11Z,14Z)/20:2(11Z,14Z)/0:0) + Phosphate; catalysed by Lipin 1 (LPIN1)
6. DG(20:2(11Z,14Z)/20:2(11Z,14Z)/0:0) + Erucoyl-CoA => Coenzyme A + TG(20:2(11Z,14Z)/20:2(11Z,14Z)/22:1(13Z)); catalysed by Diacylglycerol O-acyltransferase 1 (DGAT1)

Linked pathways
Glycolysis via Dihydroxyacetone phosphate

References
PMID 8944226, PMID 16305752, PMID 11860120, PMID 19393038, PMID 11827942, PMID 12077321